# Viral life cycle - HIV-1 - Klebsiella pneumoniae subsp. pneumoniae 1084 (serotype K1)
KEGG pathway kpp03250
Organism: Klebsiella pneumoniae subsp. pneumoniae 1084 (serotype K1) (Prokaryotes > Bacteria > Enterobacteria > Klebsiella)
Projected from a reference pathway through KEGG orthologs, so not all of it need apply to this organism.
Class: Genetic Information Processing > Information processing in viruses

## Genes
  A79E_0362: Peptidyl-prolyl cis-trans isomerase ppiA precursor [K03767; EC 5.2.1.8]
